A KEGG organism pathway
Organism: Exiguobacterium alkaliphilum (Prokaryotes > Bacteria > Bacilli > Exiguobacterium)
Genes are placed on KEGG's reference pathway by orthology. The organism may not use every step.

## Reaction sequence 1
1. ADP => dADP. dADP + Thioredoxin disulfide + H2O <=> Thioredoxin + ADP (R02017, EC 1.17.4.1). Catalysed by ribonucleoside-diphosphate reductase alpha chain: KB235_06665; ribonucleoside-diphosphate reductase beta chain: KB235_06655.
2. dADP <=> dATP. ATP + dADP <=> ADP + dATP (R01137, EC 2.7.4.6). Catalysed by nucleoside-diphosphate kinase: ndk (KB235_10440).
3. New starting compound: GDP => dGDP. dGDP + Thioredoxin disulfide + H2O <=> GDP + Thioredoxin (R02019, EC 1.17.4.1). Catalysed by ribonucleoside-diphosphate reductase alpha chain: KB235_06665; ribonucleoside-diphosphate reductase beta chain: KB235_06655.
4. dGDP <=> dGTP. ATP + dGDP <=> ADP + dGTP (R01857, EC 2.7.4.6). Catalysed by nucleoside-diphosphate kinase: ndk.
5. New starting compound: CDP => dCDP. dCDP + Thioredoxin disulfide + H2O <=> Thioredoxin + CDP (R02024, EC 1.17.4.1). Catalysed by ribonucleoside-diphosphate reductase alpha chain: KB235_06665; ribonucleoside-diphosphate reductase beta chain: KB235_06655.
6. dCDP <=> dCTP. ATP + dCDP <=> ADP + dCTP (R02326, EC 2.7.4.6). Catalysed by nucleoside-diphosphate kinase: ndk.
7. New starting compound: UDP <=> dUDP. dUDP + Thioredoxin disulfide + H2O <=> Thioredoxin + UDP (R02018, EC 1.17.4.1). Catalysed by ribonucleoside-diphosphate reductase alpha chain: KB235_06665; ribonucleoside-diphosphate reductase beta chain: KB235_06655.
8. dUDP <=> dUTP. ATP + dUDP <=> ADP + dUTP (R02331, EC 2.7.4.6). Catalysed by nucleoside-diphosphate kinase: ndk.

## Reaction sequence 2
1. IMP => Xanthosine 5'-phosphate. IMP + NAD+ + H2O <=> Xanthosine 5'-phosphate + NADH + H+ (R01130, EC 1.1.1.205). Catalysed by IMP dehydrogenase: guaB (KB235_01740).
2. Xanthosine 5'-phosphate => GMP. ATP + Xanthosine 5'-phosphate + Ammonia <=> AMP + Diphosphate + GMP (R01230, EC 6.3.5.2). Catalysed by GMP synthase (glutamine-hydrolysing): guaA (KB235_14460). Alternatively: ATP + Xanthosine 5'-phosphate + L-Glutamine + H2O <=> AMP + Diphosphate + GMP + L-Glutamate (R01231, EC 6.3.5.2). Catalysed by GMP synthase (glutamine-hydrolysing): guaA.
3. GMP <=> GDP. ATP + GMP <=> ADP + GDP (R00332, EC 2.7.4.8). Catalysed by guanylate kinase: gmk (KB235_11110).
4. GDP <=> GTP. ATP + GDP <=> ADP + GTP (R00330, EC 2.7.4.6). Catalysed by nucleoside-diphosphate kinase: ndk.

## Reaction sequence 3
1. UMP <=> UDP. ATP + UMP <=> ADP + UDP (R00158, EC 2.7.4.22). Catalysed by uridylate kinase: KB235_10705.
2. UDP <=> UTP. ATP + UDP <=> ADP + UTP (R00156, EC 2.7.4.6). Catalysed by nucleoside-diphosphate kinase: ndk.
3. UTP => CTP. ATP + UTP + Ammonia <=> ADP + Orthophosphate + CTP (R00571, EC 6.3.4.2). Catalysed by CTP synthase: KB235_03745. Alternatively: ATP + UTP + L-Glutamine + H2O <=> ADP + Orthophosphate + CTP + L-Glutamate (R00573, EC 6.3.4.2). Catalysed by CTP synthase: KB235_03745.
4. CTP <=> CDP. ATP + CDP <=> ADP + CTP (R00570, EC 2.7.4.6). Catalysed by nucleoside-diphosphate kinase: ndk.

## Reaction sequence 4
1. IMP => N6-(1,2-Dicarboxyethyl)-AMP. GTP + IMP + L-Aspartate <=> GDP + Orthophosphate + N6-(1,2-Dicarboxyethyl)-AMP (R01135, EC 6.3.4.4). Catalysed by adenylosuccinate synthase: KB235_01585.
2. N6-(1,2-Dicarboxyethyl)-AMP => AMP. N6-(1,2-Dicarboxyethyl)-AMP <=> Fumarate + AMP (R01083, EC 4.3.2.2). Catalysed by adenylosuccinate lyase: purB (KB235_14370).
3. AMP <=> ADP. ATP + AMP <=> 2 ADP (R00127, EC 2.7.4.3). Catalysed by adenylate kinase: KB235_02430.
4. ADP <=> ATP. ATP + NDP <=> ADP + Nucleoside triphosphate (R00331, EC 2.7.4.6). Catalysed by nucleoside-diphosphate kinase: ndk.

## Reaction sequence 5 (genes listed for only part of it)
1. UDP <=> dUDP. Reaction R02018 (KB235_06665, KB235_06655), as in step 7 of reaction sequence 1.
2. dUDP <=> dUTP. Reaction R02331 (ndk), as in step 8 of reaction sequence 1.
3. dUTP => dUMP. Reaction R02100. No gene is listed for this step.
4. dUMP => dTMP. dUMP + 5,10-Methylenetetrahydrofolate <=> Dihydrofolate + dTMP (R02101, EC 2.1.1.45). Catalysed by thymidylate synthase: KB235_09910.
5. dTMP => dTDP. ATP + dTMP <=> ADP + dTDP (R02094, EC 2.7.4.9). Catalysed by dTMP kinase: KB235_01935.
6. dTDP <=> dTTP. ATP + dTDP <=> ADP + dTTP (R02093, EC 2.7.4.6). Catalysed by nucleoside-diphosphate kinase: ndk.

## Reaction sequence 6 (genes listed for only part of it)
1. AMP => IMP. Reaction R00181. No gene is listed for this step.
2. IMP => Inosine. IMP + H2O <=> Inosine + Orthophosphate (R01126, EC 3.1.3.5). Catalysed by 5'-nucleotidase: KB235_06505.
3. From the substrate of step 1: AMP => Adenosine. AMP + H2O <=> Adenosine + Orthophosphate (R00183, EC 3.1.3.5). Catalysed by 5'-nucleotidase: KB235_06505.
4. Adenosine => Inosine. Adenosine + H2O <=> Inosine + Ammonia (R01560, EC 3.5.4.4). Catalysed by purine-nucleoside/S-methyl-5'-thioadenosine phosphorylase / adenosine deaminase: pgeF (KB235_11220).
5. Inosine <=> Hypoxanthine. Inosine + Orthophosphate <=> Hypoxanthine + alpha-D-Ribose 1-phosphate (R01863, EC 2.4.2.1). Catalysed by purine-nucleoside phosphorylase: KB235_08190; purine-nucleoside phosphorylase: deoD (KB235_13795); purine-nucleoside/S-methyl-5'-thioadenosine phosphorylase / adenosine deaminase: pgeF.
6. Hypoxanthine => Xanthine. Reaction R01768 or R01769. No gene is listed for this step.
7. Xanthine => Urate. Reaction R02103 or R02107. No gene is listed for this step.

## Reaction sequence 7 (genes listed for only part of it)
1. GMP => Guanosine. GMP + H2O <=> Guanosine + Orthophosphate (R01227, EC 3.1.3.5). Catalysed by 5'-nucleotidase: KB235_06505.
2. Guanosine <=> Guanine. Guanosine + Orthophosphate <=> Guanine + alpha-D-Ribose 1-phosphate (R02147, EC 2.4.2.1). Catalysed by purine-nucleoside phosphorylase: KB235_08190; purine-nucleoside phosphorylase: deoD; purine-nucleoside/S-methyl-5'-thioadenosine phosphorylase / adenosine deaminase: pgeF.
3. Guanine => Xanthine. Reaction R01676. No gene is listed for this step.
4. Xanthine => Urate. Reaction R02103 or R02107. No gene is listed for this step.

## Further reactions
* Adenine <=> AMP. AMP + Diphosphate <=> Adenine + 5-Phospho-alpha-D-ribose 1-diphosphate (R00190, EC 2.4.2.7). Catalysed by adenine phosphoribosyltransferase: KB235_11945.
* Adenine => Hypoxanthine. Adenine + H2O <=> Hypoxanthine + Ammonia (R01244, EC 3.5.4.2). Catalysed by adenine deaminase: ade (KB235_14140), KB235_14315.
* Hypoxanthine => IMP. IMP + Diphosphate <=> Hypoxanthine + 5-Phospho-alpha-D-ribose 1-diphosphate (R01132, EC 2.4.2.8). Catalysed by hypoxanthine phosphoribosyltransferase: hpt (KB235_02090), hpt (KB235_07795).
* GMP => IMP. IMP + Ammonia + NADP+ <=> GMP + NADPH + H+ (R01134, EC 1.7.1.7). Catalysed by GMP reductase: guaC (KB235_01200).
* Deoxyguanosine => dGMP. ATP + Deoxyguanosine <=> ADP + dGMP (R01967, EC 2.7.1.113). Catalysed by deoxyguanosine kinase: KB235_01805.
* dGMP => Deoxyguanosine. dGMP + H2O <=> Deoxyguanosine + Orthophosphate (R01968, EC 3.1.3.5). Catalysed by 5'-nucleotidase: KB235_06505.
* Deoxyguanosine <=> Guanine. Deoxyguanosine + Orthophosphate <=> Guanine + 2-Deoxy-D-ribose 1-phosphate (R01969, EC 2.4.2.1). Catalysed by purine-nucleoside phosphorylase: KB235_08190; purine-nucleoside phosphorylase: deoD.
* Guanine => GMP. GMP + Diphosphate <=> Guanine + 5-Phospho-alpha-D-ribose 1-diphosphate (R01229, EC 2.4.2.22, 2.4.2.8). Catalysed by hypoxanthine phosphoribosyltransferase: hpt; xanthine phosphoribosyltransferase: KB235_00585.
* dGMP <=> dGDP. ATP + dGMP <=> ADP + dGDP (R02090, EC 2.7.4.8). Catalysed by guanylate kinase: gmk.
* Uracil => UMP. UMP + Diphosphate <=> Uracil + 5-Phospho-alpha-D-ribose 1-diphosphate (R00966, EC 2.4.2.9). Catalysed by uracil phosphoribosyltransferase: upp (KB235_03935); pyrimidine operon attenuation protein / uracil phosphoribosyltransferase: pyrR (KB235_11175).
* UMP => Uridine. UMP + H2O <=> Uridine + Orthophosphate (R00963, EC 3.1.3.5). Catalysed by 5'-nucleotidase: KB235_06505.
* Uridine => UMP. ATP + Uridine <=> ADP + UMP (R00964, EC 2.7.1.48). Catalysed by uridine kinase: udk (KB235_11800), KB235_13755, KB235_14970.
* Uridine => UMP. GTP + Uridine <=> GDP + UMP (R00968, EC 2.7.1.48). Catalysed by uridine kinase: udk, KB235_13755, KB235_14970.
* Uridine <=> Uracil. Uridine + Orthophosphate <=> Uracil + alpha-D-Ribose 1-phosphate (R01876, EC 2.4.2.2). Catalysed by pyrimidine-nucleoside phosphorylase: KB235_08195.
* CMP => Cytidine. CMP + H2O <=> Cytidine + Orthophosphate (R00511, EC 3.1.3.5). Catalysed by 5'-nucleotidase: KB235_06505.
* Cytidine => CMP. ATP + Cytidine <=> ADP + CMP (R00513, EC 2.7.1.48). Catalysed by uridine kinase: udk, KB235_13755, KB235_14970.
* CMP <=> CDP. ATP + CMP <=> ADP + CDP (R00512, EC 2.7.4.25). Catalysed by CMP/dCMP kinase: KB235_10495.
* Cytidine => CMP. GTP + Cytidine <=> GDP + CMP (R00517, EC 2.7.1.48). Catalysed by uridine kinase: udk, KB235_13755, KB235_14970.
* Cytidine => Uridine. Cytidine + H2O <=> Uridine + Ammonia (R01878, EC 3.5.4.5). Catalysed by cytidine deaminase: KB235_04420, cdd (KB235_13520).
* Cytidine <=> Cytosine. Cytidine + Orthophosphate <=> Cytosine + alpha-D-Ribose 1-phosphate (R02296, EC 2.4.2.2). Catalysed by pyrimidine-nucleoside phosphorylase: KB235_08195.
* dCMP => dUMP. dCMP + H2O <=> dUMP + Ammonia (R01663, EC 3.5.4.12). Catalysed by dCMP deaminase: KB235_10180.
* dUMP => dUDP. ATP + dUMP <=> ADP + dUDP (R02098, EC 2.7.4.9). Catalysed by dTMP kinase: KB235_01935.
* dUMP => Deoxyuridine. dUMP + H2O <=> Deoxyuridine + Orthophosphate (R02102, EC 3.1.3.5). Catalysed by 5'-nucleotidase: KB235_06505.
* Deoxyuridine => dUMP. ATP + Deoxyuridine <=> ADP + dUMP (R02099, EC 2.7.1.21). Catalysed by thymidine kinase: KB235_03855.
* dCMP => Deoxycytidine. dCMP + H2O <=> Deoxycytidine + Orthophosphate (R01664, EC 3.1.3.5). Catalysed by 5'-nucleotidase: KB235_06505.
* Deoxycytidine => dCMP. ATP + Deoxycytidine <=> ADP + dCMP (R01666, EC 2.7.1.74). Catalysed by deoxyadenosine/deoxycytidine kinase: KB235_01800.
* dCMP <=> dCDP. ATP + dCMP <=> ADP + dCDP (R01665, EC 2.7.4.25). Catalysed by CMP/dCMP kinase: KB235_10495.
* Deoxycytidine => Deoxyuridine. Deoxycytidine + H2O <=> Deoxyuridine + Ammonia (R02485, EC 3.5.4.5). Catalysed by cytidine deaminase: KB235_04420, cdd.
* dTMP => Thymidine. dTMP + H2O <=> Thymidine + Orthophosphate (R01569, EC 3.1.3.5). Catalysed by 5'-nucleotidase: KB235_06505.
* Thymidine => dTMP. ATP + Thymidine <=> ADP + dTMP (R01567, EC 2.7.1.21). Catalysed by thymidine kinase: KB235_03855.
* Thymidine <=> Thymine. Thymidine + Orthophosphate <=> Thymine + 2-Deoxy-D-ribose 1-phosphate (R01570, EC 2.4.2.2). Catalysed by pyrimidine-nucleoside phosphorylase: KB235_08195.
* Adenosine <=> Adenine. Adenosine + Orthophosphate <=> Adenine + alpha-D-Ribose 1-phosphate (R01561, EC 2.4.2.1). Catalysed by purine-nucleoside phosphorylase: KB235_08190; purine-nucleoside phosphorylase: deoD; purine-nucleoside/S-methyl-5'-thioadenosine phosphorylase / adenosine deaminase: pgeF.
* Xanthine => Xanthosine 5'-phosphate. Xanthosine 5'-phosphate + Diphosphate <=> Xanthine + 5-Phospho-alpha-D-ribose 1-diphosphate (R02142, EC 2.4.2.22, 2.4.2.8). Catalysed by hypoxanthine phosphoribosyltransferase: hpt; xanthine phosphoribosyltransferase: KB235_00585.
* Xanthosine 5'-phosphate => Xanthosine. Xanthosine 5'-phosphate + H2O <=> Xanthosine + Orthophosphate (R02719, EC 3.1.3.5). Catalysed by 5'-nucleotidase: KB235_06505.
* Xanthosine <=> Xanthine. Xanthosine + Orthophosphate <=> Xanthine + alpha-D-Ribose 1-phosphate (R02297, EC 2.4.2.1). Catalysed by purine-nucleoside phosphorylase: KB235_08190; purine-nucleoside phosphorylase: deoD.
* ATP => dATP. ATP + Formate <=> dATP + CO2 + H2O (R11634, EC 1.1.98.6). Catalysed by ribonucleoside-triphosphate reductase (formate): KB235_10040.
* GTP => dGTP. GTP + Formate <=> dGTP + CO2 + H2O (R11633, EC 1.1.98.6). Catalysed by ribonucleoside-triphosphate reductase (formate): KB235_10040.
* UTP => dUTP. UTP + Formate <=> dUTP + CO2 + H2O (R11635, EC 1.1.98.6). Catalysed by ribonucleoside-triphosphate reductase (formate): KB235_10040.
* CTP => dCTP. CTP + Formate <=> dCTP + CO2 + H2O (R11636, EC 1.1.98.6). Catalysed by ribonucleoside-triphosphate reductase (formate): KB235_10040.
* XTP => Xanthosine 5'-phosphate. XTP + H2O <=> Xanthosine 5'-phosphate + Diphosphate (R02720, EC 3.6.1.66). Catalysed by XTP/dITP diphosphohydrolase: KB235_12285.
* dIDP <=> dITP. ATP + dIDP <=> ADP + dITP (R03530, EC 2.7.4.6). Catalysed by nucleoside-diphosphate kinase: ndk.
* dITP => 2'-Deoxyinosine 5'-phosphate. dITP + H2O <=> 2'-Deoxyinosine 5'-phosphate + Diphosphate (R03531, EC 3.6.1.66). Catalysed by XTP/dITP diphosphohydrolase: KB235_12285.
* 2'-Deoxyinosine 5'-phosphate => Deoxyinosine. 2'-Deoxyinosine 5'-phosphate + H2O <=> Deoxyinosine + Orthophosphate (R12958, EC 3.1.3.5). Catalysed by 5'-nucleotidase: KB235_06505.
* Deoxyinosine <=> Hypoxanthine. Deoxyinosine + Orthophosphate <=> Hypoxanthine + 2-Deoxy-D-ribose 1-phosphate (R02748, EC 2.4.2.1). Catalysed by purine-nucleoside phosphorylase: KB235_08190; purine-nucleoside phosphorylase: deoD.
* IDP <=> ITP. ATP + IDP <=> ADP + ITP (R00722, EC 2.7.4.6). Catalysed by nucleoside-diphosphate kinase: ndk.
* dAMP <=> dADP. ATP + dAMP <=> ADP + dADP (R01547, EC 2.7.4.3). Catalysed by adenylate kinase: KB235_02430.
* dAMP => Deoxyadenosine. dAMP + H2O <=> Deoxyadenosine + Orthophosphate (R02088, EC 3.1.3.5). Catalysed by 5'-nucleotidase: KB235_06505.
* Deoxyadenosine => dAMP. ATP + Deoxyadenosine <=> ADP + dAMP (R02089, EC 2.7.1.76). Catalysed by deoxyadenosine/deoxycytidine kinase: KB235_01800.
* Deoxyadenosine <=> Adenine. Deoxyadenosine + Orthophosphate <=> Adenine + 2-Deoxy-D-ribose 1-phosphate (R02557, EC 2.4.2.1). Catalysed by purine-nucleoside phosphorylase: KB235_08190; purine-nucleoside phosphorylase: deoD.

Name of this pathway: Nucleotide metabolism - Exiguobacterium alkaliphilum
KEGG pathway eap01232
Class: Pathway map

## Modules complete in this genome
* Adenine ribonucleotide biosynthesis, IMP => ADP,ATP (M00049)
* Guanine ribonucleotide biosynthesis, IMP => GDP,GTP (M00050)
* Pyrimidine ribonucleotide biosynthesis, UMP => UDP/UTP,CDP/CTP (M00052)
* Deoxyribonucleotide biosynthesis, ADP/GDP/CDP/UDP => dATP/dGTP/dCTP/dUTP (M00053)
